A KEGG organism pathway
Organism: Polaribacter sp. MED152 (Prokaryotes > Bacteria > Bacteroidota > Polaribacter)
The steps and any description are KEGG's general ones. This genome's genes are matched to them by orthology.

Reaction sequence 1:
1. L-Tryptophan => L-Formylkynurenine. L-Tryptophan + Oxygen <=> L-Formylkynurenine (R00678, EC 1.13.11.11). Catalysed by tryptophan 2,3-dioxygenase: MED152_09370.
2. L-Formylkynurenine => L-Kynurenine. L-Formylkynurenine + H2O <=> Formate + L-Kynurenine (R01959, EC 3.5.1.9). Catalysed by arylformamidase: MED152_12039.
3. L-Kynurenine => 3-Hydroxy-L-kynurenine. L-Kynurenine + Oxygen + NADPH + H+ <=> 3-Hydroxy-L-kynurenine + NADP+ + H2O (R01960, EC 1.14.13.9). Catalysed by kynurenine 3-monooxygenase: MED152_12759.
4. 3-Hydroxy-L-kynurenine => 3-Hydroxyanthranilate. 3-Hydroxy-L-kynurenine + H2O <=> 3-Hydroxyanthranilate + L-Alanine (R02668, EC 3.7.1.3). Catalysed by kynureninase: MED152_12754.
5. 3-Hydroxyanthranilate => 2-Amino-3-carboxymuconate semialdehyde. 3-Hydroxyanthranilate + Oxygen <=> 2-Amino-3-carboxymuconate semialdehyde (R02665, EC 1.13.11.6). Catalysed by 3-hydroxyanthranilate 3,4-dioxygenase: haaO (MED152_12779).
6. 2-Amino-3-carboxymuconate semialdehyde => 2-Aminomuconate semialdehyde. 2-Amino-3-carboxymuconate semialdehyde <=> 2-Aminomuconate semialdehyde + CO2 (R04323, EC 4.1.1.45). Catalysed by aminocarboxymuconate-semialdehyde decarboxylase: MED152_12789.
7. 2-Aminomuconate semialdehyde => 2-Aminomuconate. 2-Aminomuconate semialdehyde + NAD+ + H2O <=> 2-Aminomuconate + H+ + NADH (R03889, EC 1.2.1.32). Catalysed by aminomuconate-semialdehyde/2-hydroxymuconate-6-semialdehyde dehydrogenase: MED152_12769.

Further reactions:
* 3-Hydroxyanthranilate => Cinnavalininate. 2 3-Hydroxyanthranilate + 4 Oxygen <=> Cinnavalininate + 2 Superoxide + 2 Hydrogen peroxide + 2 H+ (R02670, EC 1.11.1.21). Catalysed by catalase-peroxidase: katG (MED152_05245).
* (Indol-3-yl)acetamide => Indole-3-acetate. (Indol-3-yl)acetamide + H2O <=> Indole-3-acetate + Ammonia (R03096, EC 3.5.1.4). Catalysed by amidase: gatA1 (MED152_03960).
* 3-Indoleacetonitrile => Indole-3-acetate. 3-Indoleacetonitrile + 2 H2O <=> Indole-3-acetate + Ammonia (R03093, EC 3.5.5.1). Catalysed by nitrilase: MED152_07120.
* L-Formylkynurenine => Formylanthranilate. L-Formylkynurenine + H2O <=> Formylanthranilate + L-Alanine (R03936, EC 3.7.1.3). Catalysed by kynureninase: MED152_12754.
* Formylanthranilate => Anthranilate. Formylanthranilate + H2O <=> Formate + Anthranilate (R00988, EC 3.5.1.9). Catalysed by arylformamidase: MED152_12039.
* L-Kynurenine => Anthranilate. L-Kynurenine + H2O <=> Anthranilate + L-Alanine (R00987, EC 3.7.1.3). Catalysed by kynureninase: MED152_12754.
* 2-Oxoadipate => Glutaryl-CoA. 2-Oxoadipate + CoA + NAD+ <=> Glutaryl-CoA + CO2 + NADH + H+ (R01933, EC 1.2.1.-). Catalysed by dihydrolipoyl dehydrogenase: MED152_09985, MED152_03895; 2-oxoglutarate dehydrogenase E2 component (dihydrolipoamide succinyltransferase): sucB (MED152_07935), MED152_04175.
* Glutaryl-CoA => Crotonoyl-CoA. Glutaryl-CoA + Electron-transferring flavoprotein <=> Crotonoyl-CoA + Reduced electron-transferring flavoprotein + CO2 (R02488, EC 1.3.8.6). Catalysed by glutaryl-CoA dehydrogenase: MED152_10560.
* Acetoacetyl-CoA => Acetyl-CoA. 2 Acetyl-CoA <=> CoA + Acetoacetyl-CoA (R00238, EC 2.3.1.9). Catalysed by acetyl-CoA C-acetyltransferase: MED152_04775.
* 2-Aminomuconate => gamma-Oxalocrotonate. 2-Aminomuconate + H2O <=> gamma-Oxalocrotonate + Ammonia (R03887, EC 3.5.99.5). Catalysed by 2-aminomuconate deaminase: MED152_12764.
* 5-Hydroxy-N-formylkynurenine => 5-Hydroxykynurenine. 5-Hydroxy-N-formylkynurenine + H2O <=> 5-Hydroxykynurenine + Formate (R04911, EC 3.5.1.9). Catalysed by arylformamidase: MED152_12039.

The pathway described above: Tryptophan metabolism - Polaribacter sp. MED152
KEGG pathway pom00380
Class: Metabolism > Amino acid metabolism

Modules complete in this genome:
* Tryptophan metabolism, tryptophan => kynurenine => 2-aminomuconate (M00038)
* NAD biosynthesis, tryptophan => quinolinate => NAD (M00912)
